AGORA2 Staphylococcus aureus M0212: genome-scale metabolic model of Staphylococcus aureus M0212 (version 2.01)
AGORA2 reconstructs the metabolism of human-associated microbes: drafts from KBase/ModelSEED refined with the DEMETER pipeline (Heinken et al. 2023, PMID 36658342).

The model has 1405 reactions, 1169 metabolites and 832 genes. Metabolites by compartment: cytosol 1003, extracellular space 166.

Subsystems (reactions, genes):
- Transport, extracellular: 190, 147
- Exchange/demand reaction: 183, 113
- Glycerophospholipid metabolism: 160, 22
- Fatty acid synthesis: 124, 11
- Cell wall biosynthesis: 74, 32
- Nucleotide interconversion: 67, 30
- Valine, leucine, and isoleucine metabolism: 33, 26
- Glycolysis/gluconeogenesis: 33, 34
- Ubiquinone and other terpenoid-quinone biosynthesis: 24, 12
- Arginine and proline metabolism: 24, 25
- Folate metabolism: 24, 18
- Pyrimidine synthesis: 23, 14
- Pyruvate metabolism: 22, 27
- Glycine, serine, alanine, and threonine metabolism: 22, 23
- Citric acid cycle: 21, 21
- Pentose phosphate pathway: 20, 19
- Methionine and cysteine metabolism: 19, 20
- Peptide metabolism: 18, 3
- Histidine metabolism: 17, 16
- Vitamin B2 metabolism: 14, 13
- Aminosugar metabolism: 13, 16
- Reactions with no subsystem: 13, 19
- Thiamine metabolism: 12, 9
- Vitamin B12 metabolism: 11, 3
- CoA synthesis: 11, 11
- Purine synthesis: 11, 12
- Phenylalanine metabolism: 11, 11
- Purine catabolism: 10, 9
- Heme synthesis: 10, 10
- Pyrimidine catabolism: 10, 4
- NAD metabolism: 10, 8
- Galactose metabolism: 9, 6
- Tryptophan metabolism: 9, 14
- Fatty acid oxidation: 9, 8
- Lysine metabolism: 8, 9
- Alanine and aspartate metabolism: 8, 8
- Terpenoid backbone biosynthesis: 8, 5
- Drug metabolism: 7, 5
- Glutamate metabolism: 7, 10
- Glyoxylate and dicarboxylate metabolism: 7, 9
- Glutathione metabolism: 6, 4
- Urea cycle: 6, 7
- Cholesterol metabolism: 6, 5
- Fructose and mannose metabolism: 6, 6
- Propanoate metabolism: 5, 7
- Butanoate metabolism: 5, 6
- Squalene and cholesterol synthesis: 5, 5
- Starch and sucrose metabolism: 5, 3
- Unassigned: 5, 4
- Beta-alanine metabolism: 4, 3
- Nucleotide salvage pathway: 4, 4
- Biotin metabolism: 4, 5
- Pentose and glucuronate interconversions: 3, 3
- Naphthalene degradation: 3, 1
- Inositol phosphate metabolism: 3, 1
- Tyrosine metabolism: 3, 4
- ROS detoxification: 3, 8
- Polycyclic aromatic hydrocarbon degradation: 2, 1
- Vitamin B6 metabolism: 2, 3
- Aminobenzoate degradation: 2, 2
- Methane metabolism: 2, 2
- Oxidative phosphorylation: 2, 5
- tRNA Charging: 2, 2
- Nitrogen metabolism: 2, 1
- Sulfur metabolism: 2, 4
- Benzoate degradation: 1, 1
- Tetrahydrobiopterin metabolism: 1, 1
- Miscellaneous: 1, 0
- Selenoamino acid metabolism: 1, 1
- Biosynthesis of siderophore group nonribosomal peptides: 1, 1
- Lipoate metabolism: 1, 2
- Others: 1, 1